# Valine, leucine and isoleucine biosynthesis - Helicobacter pylori Lithuania75
KEGG pathway hph00290
Organism: Helicobacter pylori Lithuania75 (Prokaryotes > Bacteria > Campylobacterota > Helicobacter)
The steps and any description are KEGG's general ones. This genome's genes are matched to them by orthology.
Class: Metabolism > Amino acid metabolism

[Valine/isoleucine biosynthesis, pyruvate => valine / 2-oxobutanoate => isoleucine (module M00019, partly present)]
1) Pyruvate => (S)-2-Acetolactate. Reaction R00226. No gene is listed for this step.
2) (S)-2-Acetolactate <=> 3-Hydroxy-3-methyl-2-oxobutanoic acid (R05071, EC 1.1.1.86). Catalysed by ketol-acid reductoisomerase: HPLT_01695.
3) 3-Hydroxy-3-methyl-2-oxobutanoic acid <=> (R)-2,3-Dihydroxy-3-methylbutanoate. (R)-2,3-Dihydroxy-3-methylbutanoate + NADP+ <=> 3-Hydroxy-3-methyl-2-oxobutanoic acid + NADPH + H+ (R04440, EC 1.1.1.86). Catalysed by ketol-acid reductoisomerase: HPLT_01695.
- Alternative to steps 2-3: (S)-2-Acetolactate => (R)-2,3-Dihydroxy-3-methylbutanoate. (R)-2,3-Dihydroxy-3-methylbutanoate + NADP+ <=> (S)-2-Acetolactate + NADPH + H+ (R04439, EC 1.1.1.86). Catalysed by ketol-acid reductoisomerase: HPLT_01695.
4) (R)-2,3-Dihydroxy-3-methylbutanoate => 3-Methyl-2-oxobutanoic acid. Reaction R04441. No gene is listed for this step.
5) 3-Methyl-2-oxobutanoic acid => L-Valine. L-Valine + 2-Oxoglutarate <=> 3-Methyl-2-oxobutanoic acid + L-Glutamate (R01214, EC 2.6.1.42). Catalysed by branched-chain amino acid aminotransferase: HPLT_07295.
6) New starting compound: 2-Oxobutanoate => (S)-2-Aceto-2-hydroxybutanoate. Reaction R08648. No gene is listed for this step.
7) (S)-2-Aceto-2-hydroxybutanoate <=> (R)-3-Hydroxy-3-methyl-2-oxopentanoate (R05069, EC 1.1.1.86). Catalysed by ketol-acid reductoisomerase: HPLT_01695.
8) (R)-3-Hydroxy-3-methyl-2-oxopentanoate <=> (R)-2,3-Dihydroxy-3-methylpentanoate. (R)-2,3-Dihydroxy-3-methylpentanoate + NADP+ <=> (R)-3-Hydroxy-3-methyl-2-oxopentanoate + NADPH + H+ (R05068, EC 1.1.1.86). Catalysed by ketol-acid reductoisomerase: HPLT_01695.
9) (R)-2,3-Dihydroxy-3-methylpentanoate => (S)-3-Methyl-2-oxopentanoic acid. Reaction R05070. No gene is listed for this step.
10) (S)-3-Methyl-2-oxopentanoic acid => L-Isoleucine. L-Isoleucine + 2-Oxoglutarate <=> (S)-3-Methyl-2-oxopentanoic acid + L-Glutamate (R02199, EC 2.6.1.42). Catalysed by branched-chain amino acid aminotransferase: HPLT_07295.

[Further reactions]
- L-Leucine <=> 4-Methyl-2-oxopentanoate. L-Leucine + 2-Oxoglutarate <=> 4-Methyl-2-oxopentanoate + L-Glutamate (R01090, EC 2.6.1.42). Catalysed by branched-chain amino acid aminotransferase: HPLT_07295.
